AGORA2 Escherichia coli 0 1304: N-glycan degradation
Organism: Escherichia coli 0 1304
8 reactions and 9 genes.

- CMP-N-acetyl-beta-neuraminate(2-) + alpha-N-acetylneuraminosyl-(2->3)-beta-D-galactosyl-(1->4)-beta-D-glucosylceramide(1-) <=> CMP + GD3 + H+ in the cytosol. CMP-N-acetylneuraminate:alpha-N-acetylneuraminyl-2,3-beta-D-galactoside alpha-2,8-N-acetylneuraminyltransferase, encoded by WP_000347215.1 or BD88_RS22635.
- alpha-N-Acetylneuraminyl-2,3-beta-D-galactosyl-R + CMP-N-acetyl-beta-neuraminate(2-) <=> alpha-N-Acetylneuraminyl-2,8-alpha-N-acetylneuraminyl-2,3-beta-D- galactosyl-R + CMP + H+ in the cytosol. CMP-N-acetylneuraminate:alpha-N-acetylneuraminyl-2,3-beta-D-galactoside alpha-2,8-N-acetylneuraminyltransferase, encoded by BD88_RS22635 or WP_000347215.1.
- N-acetylneuraminate + GT1b <=> GQ1 + H2O in the cytosol. Acylneuraminyl hydrolase, encoded by WP_000871475.1.
- N-acetylneuraminate + D-galactosyl-N-acylsphingosine + H+ <=> N-Acetylneuraminyl-Galactosylceramide + H2O in the cytosol. Acylneuraminyl hydrolase, encoded by WP_000871475.1.
- D-galactopyranose 1-phosphate + H2O <=> L-Galactose + phosphate in the cytosol. beta-L-galactose-1-phosphate phosphohydrolase, encoded by WP_001302045.1.
- Dolichyl phosphate D-mannose, human liver homolog + 10 H2O <=> dolichyl phosphate(2-) + 10 H+ + 10 D-Mannose in the cytosol. Dolichyl-beta-D-mannosyl-phosphate dolichylphosphohydrolase, encoded by WP_001302384.1.
- ganglioside GM1 + H2O <=> N-Acetyl-D-galactosaminyl-1,4-beta-N-acetylneuraminyl-2,3-alpha-D- galactosyl-1,4-beta-D-glucosylceramide + D-Galactose in the cytosol. D-Galactosyl-N-acetyl-D-galactosaminyl-(N-acetylneuraminyl)-D- galactosyl-D-glucosylceramide galactohydrolase, encoded by BD88_RS23025 or WP_000177948.1.
- D-Galactosyl-1,4-beta-D-glucosyl-R + UDP-D-galactose(2-) <=> D-Galactosyl-1,3-beta-D-galactosyl-1,4-beta-D-glucosyl-R + H+ + UDP in the cytosol. UDP-alpha-D-galactose:D-galactosyl-(1->4)-beta-D-glucosyl-R 3-beta-galactosyltransferase, encoded by WP_000139661.1 or BD88_RS23995.